A KEGG organism pathway
Organism: Novosphingobium sp. THN1 (Prokaryotes > Bacteria > Alphaproteobacteria > Novosphingobium)
Derived from the reference map by orthology, which does not show that the pathway is active here.
Only part of this genome's gene assignments is listed here.

## Reaction sequence 1
(1) Acetyl-[acyl-carrier protein] + Malonyl-[acyl-carrier protein] => Acetoacetyl-[acp]. Acetyl-[acyl-carrier protein] + Malonyl-[acyl-carrier protein] <=> Acetoacetyl-[acp] + CO2 + Acyl-carrier protein (R04355, EC 2.3.1.179). Catalysed by 3-oxoacyl-[acyl-carrier-protein] synthase II: fabF (C7W88_09325).
(2) Acetoacetyl-[acp] => (3R)-3-Hydroxybutanoyl-[acyl-carrier protein]. (3R)-3-Hydroxybutanoyl-[acyl-carrier protein] + NADP+ <=> Acetoacetyl-[acp] + NADPH + H+ (R04533, EC 1.1.1.100). Catalysed by 3-oxoacyl-[acyl-carrier protein] reductase: C7W88_18055, C7W88_20230, C7W88_20645, C7W88_20815, C7W88_21025.
(3) (3R)-3-Hydroxybutanoyl-[acyl-carrier protein] => But-2-enoyl-[acyl-carrier protein]. (3R)-3-Hydroxybutanoyl-[acyl-carrier protein] <=> But-2-enoyl-[acyl-carrier protein] + H2O (R04428, EC 4.2.1.59). Catalysed by 3-hydroxyacyl-[acyl-carrier-protein] dehydratase: fabZ (C7W88_10345).
(4) But-2-enoyl-[acyl-carrier protein] => Butyryl-[acp]. Butyryl-[acp] + NAD+ <=> But-2-enoyl-[acyl-carrier protein] + NADH + H+ (R04429, EC 1.3.1.9). Catalysed by enoyl-[acyl-carrier protein] reductase I: C7W88_05890; enoyl-[acyl-carrier protein] reductase II: C7W88_06140. Alternatively: Butyryl-[acp] + NADP+ <=> But-2-enoyl-[acyl-carrier protein] + NADPH + H+ (R04430, EC 1.3.1.10). Catalysed by enoyl-[acyl-carrier protein] reductase I: C7W88_05890.
(5) Butyryl-[acp] + Malonyl-[acyl-carrier protein] => 3-Oxohexanoyl-[acp]. Butyryl-[acp] + Malonyl-[acyl-carrier protein] <=> 3-Oxohexanoyl-[acp] + CO2 + Acyl-carrier protein (R04952, EC 2.3.1.179). Catalysed by 3-oxoacyl-[acyl-carrier-protein] synthase II: fabF.
(6) 3-Oxohexanoyl-[acp] => (3R)-3-Hydroxyhexanoyl-[acyl-carrier protein]. (3R)-3-Hydroxyhexanoyl-[acyl-carrier protein] + NADP+ <=> 3-Oxohexanoyl-[acp] + NADPH + H+ (R04953, EC 1.1.1.100). Catalysed by 3-oxoacyl-[acyl-carrier protein] reductase: C7W88_18055, C7W88_20230, C7W88_20645, C7W88_20815, C7W88_21025.
(7) (3R)-3-Hydroxyhexanoyl-[acyl-carrier protein] => trans-Hex-2-enoyl-[acp]. (3R)-3-Hydroxyhexanoyl-[acyl-carrier protein] <=> trans-Hex-2-enoyl-[acp] + H2O (R04954, EC 4.2.1.59). Catalysed by 3-hydroxyacyl-[acyl-carrier-protein] dehydratase: fabZ.
(8) trans-Hex-2-enoyl-[acp] => Hexanoyl-[acp]. Hexanoyl-[acp] + NAD+ <=> trans-Hex-2-enoyl-[acp] + NADH + H+ (R04955, EC 1.3.1.9). Catalysed by enoyl-[acyl-carrier protein] reductase I: C7W88_05890; enoyl-[acyl-carrier protein] reductase II: C7W88_06140. Alternatively: Hexanoyl-[acp] + NADP+ <=> trans-Hex-2-enoyl-[acp] + NADPH + H+ (R04956, EC 1.3.1.10). Catalysed by enoyl-[acyl-carrier protein] reductase I: C7W88_05890.
(9) Hexanoyl-[acp] + Malonyl-[acyl-carrier protein] => 3-Oxooctanoyl-[acp]. Hexanoyl-[acp] + Malonyl-[acyl-carrier protein] <=> 3-Oxooctanoyl-[acp] + CO2 + Acyl-carrier protein (R04957, EC 2.3.1.179). Catalysed by 3-oxoacyl-[acyl-carrier-protein] synthase II: fabF.
(10) 3-Oxooctanoyl-[acp] => (3R)-3-Hydroxyoctanoyl-[acyl-carrier protein]. (3R)-3-Hydroxyoctanoyl-[acyl-carrier protein] + NADP+ <=> 3-Oxooctanoyl-[acp] + NADPH + H+ (R04536, EC 1.1.1.100). Catalysed by 3-oxoacyl-[acyl-carrier protein] reductase: C7W88_18055, C7W88_20230, C7W88_20645, C7W88_20815, C7W88_21025.
(11) (3R)-3-Hydroxyoctanoyl-[acyl-carrier protein] => trans-Oct-2-enoyl-[acp]. (3R)-3-Hydroxyoctanoyl-[acyl-carrier protein] <=> trans-Oct-2-enoyl-[acp] + H2O (R04537, EC 4.2.1.59). Catalysed by 3-hydroxyacyl-[acyl-carrier-protein] dehydratase: fabZ.
(12) trans-Oct-2-enoyl-[acp] => Octanoyl-[acp]. Octanoyl-[acp] + NAD+ <=> trans-Oct-2-enoyl-[acp] + NADH + H+ (R04958, EC 1.3.1.9). Catalysed by enoyl-[acyl-carrier protein] reductase I: C7W88_05890; enoyl-[acyl-carrier protein] reductase II: C7W88_06140. Alternatively: Octanoyl-[acp] + NADP+ <=> trans-Oct-2-enoyl-[acp] + NADPH + H+ (R04959, EC 1.3.1.10). Catalysed by enoyl-[acyl-carrier protein] reductase I: C7W88_05890.
(13) Octanoyl-[acp] + Malonyl-[acyl-carrier protein] => 3-Oxodecanoyl-[acp]. Octanoyl-[acp] + Malonyl-[acyl-carrier protein] <=> 3-Oxodecanoyl-[acp] + CO2 + Acyl-carrier protein (R04960, EC 2.3.1.179). Catalysed by 3-oxoacyl-[acyl-carrier-protein] synthase II: fabF.
(14) 3-Oxodecanoyl-[acp] => (3R)-3-Hydroxydecanoyl-[acyl-carrier protein]. (3R)-3-Hydroxydecanoyl-[acyl-carrier protein] + NADP+ <=> 3-Oxodecanoyl-[acp] + NADPH (R04534, EC 1.1.1.100). Catalysed by 3-oxoacyl-[acyl-carrier protein] reductase: C7W88_18055, C7W88_20230, C7W88_20645, C7W88_20815, C7W88_21025.
(15) (3R)-3-Hydroxydecanoyl-[acyl-carrier protein] => trans-Dec-2-enoyl-[acp]. (3R)-3-Hydroxydecanoyl-[acyl-carrier protein] <=> trans-Dec-2-enoyl-[acp] + H2O (R04535, EC 4.2.1.59). Catalysed by 3-hydroxyacyl-[acyl-carrier-protein] dehydratase: fabZ.
(16) trans-Dec-2-enoyl-[acp] => Decanoyl-[acp]. Decanoyl-[acp] + NAD+ <=> trans-Dec-2-enoyl-[acp] + NADH + H+ (R04961, EC 1.3.1.9). Catalysed by enoyl-[acyl-carrier protein] reductase I: C7W88_05890; enoyl-[acyl-carrier protein] reductase II: C7W88_06140. Alternatively: Decanoyl-[acp] + NADP+ <=> trans-Dec-2-enoyl-[acp] + NADPH + H+ (R04962, EC 1.3.1.10). Catalysed by enoyl-[acyl-carrier protein] reductase I: C7W88_05890.
(17) Decanoyl-[acp] + Malonyl-[acyl-carrier protein] => 3-Oxododecanoyl-[acp]. Decanoyl-[acp] + Malonyl-[acyl-carrier protein] <=> 3-Oxododecanoyl-[acp] + CO2 + Acyl-carrier protein (R04963, EC 2.3.1.179). Catalysed by 3-oxoacyl-[acyl-carrier-protein] synthase II: fabF.
(18) 3-Oxododecanoyl-[acp] => (3R)-3-Hydroxydodecanoyl-[acyl-carrier protein]. (3R)-3-Hydroxydodecanoyl-[acyl-carrier protein] + NADP+ <=> 3-Oxododecanoyl-[acp] + NADPH + H+ (R04964, EC 1.1.1.100). Catalysed by 3-oxoacyl-[acyl-carrier protein] reductase: C7W88_18055, C7W88_20230, C7W88_20645, C7W88_20815, C7W88_21025.
(19) (3R)-3-Hydroxydodecanoyl-[acyl-carrier protein] => trans-Dodec-2-enoyl-[acp]. (3R)-3-Hydroxydodecanoyl-[acyl-carrier protein] <=> trans-Dodec-2-enoyl-[acp] + H2O (R04965, EC 4.2.1.59). Catalysed by 3-hydroxyacyl-[acyl-carrier-protein] dehydratase: fabZ.
(20) trans-Dodec-2-enoyl-[acp] => Dodecanoyl-[acyl-carrier protein]. Dodecanoyl-[acyl-carrier protein] + NAD+ <=> trans-Dodec-2-enoyl-[acp] + NADH + H+ (R04724, EC 1.3.1.9). Catalysed by enoyl-[acyl-carrier protein] reductase I: C7W88_05890; enoyl-[acyl-carrier protein] reductase II: C7W88_06140. Alternatively: Dodecanoyl-[acyl-carrier protein] + NADP+ <=> trans-Dodec-2-enoyl-[acp] + NADPH + H+ (R04725, EC 1.3.1.10). Catalysed by enoyl-[acyl-carrier protein] reductase I: C7W88_05890.
(21) Dodecanoyl-[acyl-carrier protein] + Malonyl-[acyl-carrier protein] => 3-Oxotetradecanoyl-[acp]. Dodecanoyl-[acyl-carrier protein] + Malonyl-[acyl-carrier protein] <=> 3-Oxotetradecanoyl-[acp] + CO2 + Acyl-carrier protein (R04726, EC 2.3.1.179). Catalysed by 3-oxoacyl-[acyl-carrier-protein] synthase II: fabF.
(22) 3-Oxotetradecanoyl-[acp] => (3R)-3-Hydroxytetradecanoyl-[acyl-carrier protein]. (3R)-3-Hydroxytetradecanoyl-[acyl-carrier protein] + NADP+ <=> 3-Oxotetradecanoyl-[acp] + NADPH + H+ (R04566, EC 1.1.1.100). Catalysed by 3-oxoacyl-[acyl-carrier protein] reductase: C7W88_18055, C7W88_20230, C7W88_20645, C7W88_20815, C7W88_21025.
(23) (3R)-3-Hydroxytetradecanoyl-[acyl-carrier protein] => trans-Tetradec-2-enoyl-[acp]. (3R)-3-Hydroxytetradecanoyl-[acyl-carrier protein] <=> trans-Tetradec-2-enoyl-[acp] + H2O (R04568, EC 4.2.1.59). Catalysed by 3-hydroxyacyl-[acyl-carrier-protein] dehydratase: fabZ.
(24) trans-Tetradec-2-enoyl-[acp] => Tetradecanoyl-[acp]. Tetradecanoyl-[acp] + NAD+ <=> trans-Tetradec-2-enoyl-[acp] + NADH + H+ (R04966, EC 1.3.1.9). Catalysed by enoyl-[acyl-carrier protein] reductase I: C7W88_05890; enoyl-[acyl-carrier protein] reductase II: C7W88_06140. Alternatively: Tetradecanoyl-[acp] + NADP+ <=> trans-Tetradec-2-enoyl-[acp] + NADPH + H+ (R04967, EC 1.3.1.10). Catalysed by enoyl-[acyl-carrier protein] reductase I: C7W88_05890.
(25) Tetradecanoyl-[acp] + Malonyl-[acyl-carrier protein] => 3-Oxohexadecanoyl-[acp]. Tetradecanoyl-[acp] + Malonyl-[acyl-carrier protein] <=> 3-Oxohexadecanoyl-[acp] + CO2 + Acyl-carrier protein (R04968, EC 2.3.1.179). Catalysed by 3-oxoacyl-[acyl-carrier-protein] synthase II: fabF.
(26) 3-Oxohexadecanoyl-[acp] => (3R)-3-Hydroxypalmitoyl-[acyl-carrier protein]. (3R)-3-Hydroxypalmitoyl-[acyl-carrier protein] + NADP+ <=> 3-Oxohexadecanoyl-[acp] + NADPH + H+ (R04543, EC 1.1.1.100). Catalysed by 3-oxoacyl-[acyl-carrier protein] reductase: C7W88_18055, C7W88_20230, C7W88_20645, C7W88_20815, C7W88_21025.
(27) (3R)-3-Hydroxypalmitoyl-[acyl-carrier protein] => trans-Hexadec-2-enoyl-[acp]. (3R)-3-Hydroxypalmitoyl-[acyl-carrier protein] <=> trans-Hexadec-2-enoyl-[acp] + H2O (R04544, EC 4.2.1.59). Catalysed by 3-hydroxyacyl-[acyl-carrier-protein] dehydratase: fabZ.
(28) trans-Hexadec-2-enoyl-[acp] => Hexadecanoyl-[acp]. Hexadecanoyl-[acp] + NAD+ <=> trans-Hexadec-2-enoyl-[acp] + NADH + H+ (R04969, EC 1.3.1.9). Catalysed by enoyl-[acyl-carrier protein] reductase I: C7W88_05890; enoyl-[acyl-carrier protein] reductase II: C7W88_06140. Alternatively: Hexadecanoyl-[acp] + NADP+ <=> trans-Hexadec-2-enoyl-[acp] + NADPH + H+ (R04970, EC 1.3.1.10). Catalysed by enoyl-[acyl-carrier protein] reductase I: C7W88_05890.

## Reaction sequence 2 (genes listed for only part of it)
(1) Palmitoyl-CoA => trans-Hexadec-2-enoyl-CoA. Palmitoyl-CoA + FAD <=> trans-Hexadec-2-enoyl-CoA + FADH2 (R01279, EC 1.3.8.7, 1.3.8.8). Catalysed by acyl-CoA dehydrogenase: C7W88_01115, C7W88_06735, C7W88_08765, C7W88_11350; long-chain-acyl-CoA dehydrogenase: C7W88_05460.
(2) trans-Hexadec-2-enoyl-CoA <=> (S)-3-Hydroxyhexadecanoyl-CoA. (S)-3-Hydroxyhexadecanoyl-CoA <=> trans-Hexadec-2-enoyl-CoA + H2O (R04738, EC 4.2.1.17). Catalysed by enoyl-CoA hydratase: C7W88_08530.
(3) (S)-3-Hydroxyhexadecanoyl-CoA <=> 3-Oxopalmitoyl-CoA. (S)-3-Hydroxyhexadecanoyl-CoA + NAD+ <=> 3-Oxopalmitoyl-CoA + NADH + H+ (R04737, EC 1.1.1.35). Catalysed by 3-hydroxyacyl-CoA dehydrogenase: C7W88_08575.
(4) 3-Oxopalmitoyl-CoA <=> Tetradecanoyl-CoA + Acetyl-CoA. Reaction R03991.
(5) Tetradecanoyl-CoA => trans-Tetradec-2-enoyl-CoA. Tetradecanoyl-CoA + FAD <=> trans-Tetradec-2-enoyl-CoA + FADH2 (R03990, EC 1.3.8.7, 1.3.8.8). Catalysed by acyl-CoA dehydrogenase: C7W88_01115, C7W88_06735, C7W88_08765, C7W88_11350; long-chain-acyl-CoA dehydrogenase: C7W88_05460.
(6) trans-Tetradec-2-enoyl-CoA <=> (S)-3-Hydroxytetradecanoyl-CoA. (S)-3-Hydroxytetradecanoyl-CoA <=> trans-Tetradec-2-enoyl-CoA + H2O (R04740, EC 4.2.1.17). Catalysed by enoyl-CoA hydratase: C7W88_08530.
(7) (S)-3-Hydroxytetradecanoyl-CoA <=> 3-Oxotetradecanoyl-CoA. (S)-3-Hydroxytetradecanoyl-CoA + NAD+ <=> 3-Oxotetradecanoyl-CoA + NADH (R04739, EC 1.1.1.35). Catalysed by 3-hydroxyacyl-CoA dehydrogenase: C7W88_08575.
(8) 3-Oxotetradecanoyl-CoA <=> Lauroyl-CoA + Acetyl-CoA. Reaction R03858.
(9) Lauroyl-CoA => 2-trans-Dodecenoyl-CoA. Lauroyl-CoA + FAD <=> 2-trans-Dodecenoyl-CoA + FADH2 (R03857, EC 1.3.8.7, 1.3.8.8). Catalysed by acyl-CoA dehydrogenase: C7W88_01115, C7W88_06735, C7W88_08765, C7W88_11350; long-chain-acyl-CoA dehydrogenase: C7W88_05460.
(10) 2-trans-Dodecenoyl-CoA <=> (S)-3-Hydroxydodecanoyl-CoA. (S)-3-Hydroxydodecanoyl-CoA <=> 2-trans-Dodecenoyl-CoA + H2O (R04170, EC 4.2.1.17). Catalysed by enoyl-CoA hydratase: C7W88_08530.
(11) (S)-3-Hydroxydodecanoyl-CoA <=> 3-Oxododecanoyl-CoA. (S)-3-Hydroxydodecanoyl-CoA + NAD+ <=> 3-Oxododecanoyl-CoA + NADH + H+ (R04741, EC 1.1.1.35). Catalysed by 3-hydroxyacyl-CoA dehydrogenase: C7W88_08575.
(12) 3-Oxododecanoyl-CoA <=> Decanoyl-CoA + Acetyl-CoA. Reaction R04742.
(13) Decanoyl-CoA => trans-Dec-2-enoyl-CoA. Decanoyl-CoA + FAD <=> trans-Dec-2-enoyl-CoA + FADH2 (R04754, EC 1.3.8.7, 1.3.8.8). Catalysed by acyl-CoA dehydrogenase: C7W88_01115, C7W88_06735, C7W88_08765, C7W88_11350; long-chain-acyl-CoA dehydrogenase: C7W88_05460.
(14) trans-Dec-2-enoyl-CoA <=> (S)-Hydroxydecanoyl-CoA. (S)-Hydroxydecanoyl-CoA <=> trans-Dec-2-enoyl-CoA + H2O (R04744, EC 4.2.1.17). Catalysed by enoyl-CoA hydratase: C7W88_08530.
(15) (S)-Hydroxydecanoyl-CoA <=> 3-Oxodecanoyl-CoA. (S)-Hydroxydecanoyl-CoA + NAD+ <=> 3-Oxodecanoyl-CoA + NADH + H+ (R04743, EC 1.1.1.35). Catalysed by 3-hydroxyacyl-CoA dehydrogenase: C7W88_08575.
(16) 3-Oxodecanoyl-CoA <=> Octanoyl-CoA + Acetyl-CoA. Reaction R03778.
(17) Octanoyl-CoA => trans-Oct-2-enoyl-CoA. Octanoyl-CoA + FAD <=> trans-Oct-2-enoyl-CoA + FADH2 (R03777, EC 1.3.8.7, 1.3.8.8). Catalysed by acyl-CoA dehydrogenase: C7W88_01115, C7W88_06735, C7W88_08765, C7W88_11350; long-chain-acyl-CoA dehydrogenase: C7W88_05460.
(18) trans-Oct-2-enoyl-CoA <=> (S)-3-Hydroxyoctanoyl-CoA. (S)-3-Hydroxyoctanoyl-CoA <=> trans-Oct-2-enoyl-CoA + H2O (R04746, EC 4.2.1.17). Catalysed by enoyl-CoA hydratase: C7W88_08530.
(19) (S)-3-Hydroxyoctanoyl-CoA <=> 3-Oxooctanoyl-CoA. (S)-3-Hydroxyoctanoyl-CoA + NAD+ <=> 3-Oxooctanoyl-CoA + NADH + H+ (R04745, EC 1.1.1.35). Catalysed by 3-hydroxyacyl-CoA dehydrogenase: C7W88_08575.
(20) 3-Oxooctanoyl-CoA <=> Hexanoyl-CoA + Acetyl-CoA. Reaction R04747.
(21) Hexanoyl-CoA => trans-Hex-2-enoyl-CoA. Hexanoyl-CoA + FAD <=> trans-Hex-2-enoyl-CoA + FADH2 (R04751, EC 1.3.8.7, 1.3.8.8). Catalysed by acyl-CoA dehydrogenase: C7W88_01115, C7W88_06735, C7W88_08765, C7W88_11350; long-chain-acyl-CoA dehydrogenase: C7W88_05460.
(22) trans-Hex-2-enoyl-CoA <=> (S)-Hydroxyhexanoyl-CoA. (S)-Hydroxyhexanoyl-CoA <=> trans-Hex-2-enoyl-CoA + H2O (R04749, EC 4.2.1.17). Catalysed by enoyl-CoA hydratase: C7W88_08530.
(23) (S)-Hydroxyhexanoyl-CoA <=> 3-Oxohexanoyl-CoA. (S)-Hydroxyhexanoyl-CoA + NAD+ <=> 3-Oxohexanoyl-CoA + NADH + H+ (R04748, EC 1.1.1.35). Catalysed by 3-hydroxyacyl-CoA dehydrogenase: C7W88_08575.
(24) 3-Oxohexanoyl-CoA <=> Butanoyl-CoA + Acetyl-CoA. Acetyl-CoA + Butanoyl-CoA <=> CoA + 3-Oxohexanoyl-CoA (R01177, EC 2.3.1.9). Catalysed by acetyl-CoA C-acetyltransferase: C7W88_00765, C7W88_08270, C7W88_08565, C7W88_08760, C7W88_14510, C7W88_14725, C7W88_15375, C7W88_16035, C7W88_20790, C7W88_20830.
(25) Butanoyl-CoA <=> Crotonoyl-CoA. Butanoyl-CoA + FAD <=> FADH2 + Crotonoyl-CoA (R01175, EC 1.3.8.7). Catalysed by acyl-CoA dehydrogenase: C7W88_01115, C7W88_06735, C7W88_08765, C7W88_11350.
(26) Crotonoyl-CoA <=> (S)-3-Hydroxybutanoyl-CoA. (S)-3-Hydroxybutanoyl-CoA <=> Crotonoyl-CoA + H2O (R03026, EC 4.2.1.17). Catalysed by enoyl-CoA hydratase: C7W88_08530.
(27) (S)-3-Hydroxybutanoyl-CoA <=> Acetoacetyl-CoA. (S)-3-Hydroxybutanoyl-CoA + NAD+ <=> Acetoacetyl-CoA + NADH + H+ (R01975, EC 1.1.1.35). Catalysed by 3-hydroxyacyl-CoA dehydrogenase: C7W88_08575.
(28) Acetoacetyl-CoA <=> Acetyl-CoA. 2 Acetyl-CoA <=> CoA + Acetoacetyl-CoA (R00238, EC 2.3.1.9). Catalysed by acetyl-CoA C-acetyltransferase: C7W88_00765, C7W88_08270, C7W88_08565, C7W88_08760, C7W88_14510, C7W88_14725, C7W88_15375, C7W88_16035, C7W88_20790, C7W88_20830.

## Reaction sequence 3 (genes listed for only part of it)
(1) Acetyl-CoA => Malonyl-CoA. ATP + Acetyl-CoA + HCO3- <=> ADP + Orthophosphate + Malonyl-CoA (R00742, EC 6.4.1.2). Catalysed by acetyl-CoA carboxylase, biotin carboxylase subunit: accC (C7W88_13730); acetyl-CoA carboxylase carboxyl transferase subunit alpha: C7W88_12390; acetyl-CoA carboxylase carboxyl transferase subunit beta: C7W88_09090; acetyl-CoA carboxylase biotin carboxyl carrier protein: C7W88_12180, C7W88_13725.
(2) Malonyl-CoA => Malonyl-[acyl-carrier protein]. Malonyl-CoA + Acyl-carrier protein <=> CoA + Malonyl-[acyl-carrier protein] (R01626, EC 2.3.1.39). Catalysed by [acyl-carrier-protein] S-malonyltransferase: C7W88_00890, fabD (C7W88_10595).
(3) From the substrate of step 1: Acetyl-CoA => Acetyl-[acyl-carrier protein]. Reaction R01624.
(4) Acetyl-[acyl-carrier protein] + Malonyl-[acyl-carrier protein] => Acetoacetyl-[acp]. Reaction R04355 (fabF), as in step 1 of reaction sequence 1.
  Alternative to steps 3-4: Acetyl-CoA + Malonyl-[acyl-carrier protein] => Acetoacetyl-[acp]. Acetyl-CoA + Malonyl-[acyl-carrier protein] <=> Acetoacetyl-[acp] + CoA + CO2 (R10707, EC 2.3.1.180). Catalysed by 3-oxoacyl-[acyl-carrier-protein] synthase III: C7W88_14815, C7W88_20315.

## Further reactions
  Hexadecanoyl-[acp] => 3-Oxostearoyl-[acp]. Hexadecanoyl-[acp] + Malonyl-[acyl-carrier protein] <=> 3-Oxostearoyl-[acp] + Acyl-carrier protein + CO2 (R07762, EC 2.3.1.179). Catalysed by 3-oxoacyl-[acyl-carrier-protein] synthase II: fabF.
  3-Oxostearoyl-[acp] => (3R)-3-Hydroxyoctadecanoyl-[acyl-carrier protein]. 3-Oxostearoyl-[acp] + NADPH + H+ <=> (3R)-3-Hydroxyoctadecanoyl-[acyl-carrier protein] + NADP+ (R07763, EC 1.1.1.100). Catalysed by 3-oxoacyl-[acyl-carrier protein] reductase: C7W88_18055, C7W88_20230, C7W88_20645, C7W88_20815, C7W88_21025.
  (3R)-3-Hydroxyoctadecanoyl-[acyl-carrier protein] => (2E)-Octadecenoyl-[acp]. (3R)-3-Hydroxyoctadecanoyl-[acyl-carrier protein] <=> (2E)-Octadecenoyl-[acp] + H2O (R07764, EC 2.3.1.-, 4.2.1.-). Catalysed by 3-hydroxyacyl-[acyl-carrier-protein] dehydratase: fabZ.
  (2E)-Octadecenoyl-[acp] => Octadecanoyl-[acyl-carrier protein]. (2E)-Octadecenoyl-[acp] + NADH + H+ <=> Octadecanoyl-[acyl-carrier protein] + NAD+ (R07765, EC 1.3.1.9). Catalysed by enoyl-[acyl-carrier protein] reductase I: C7W88_05890; enoyl-[acyl-carrier protein] reductase II: C7W88_06140.

Name of this pathway: Fatty acid metabolism - Novosphingobium sp. THN1
KEGG pathway not01212
Class: Pathway map

## Modules complete in this genome
  Fatty acid biosynthesis, initiation (M00082)
  Fatty acid biosynthesis, elongation (M00083)
  beta-Oxidation (M00087)
